Genome-scale model of Yarrowia lipolytica W29 (yhong075-sketch/iyali26_gem): beta-Alanine metabolism
Organism: Yarrowia lipolytica
7 reactions and 11 genes.

- H2O [cytoplasm] + spermidine [cytoplasm] + ubiquinone-9 [mitochondria] -> 4-aminobutanal [cytoplasm] + trimethylenediamine [cytoplasm] + ubiquinol-9 [mitochondria]. deoxyhypusine synthase, cytosolic/mitochondrial (EC 1.5.99.6, 2.5.1.46), encoded by COBRAProtein270.
- H2O + oxygen + trimethylenediamine + H+_p+1 -> ammonium + 3-aminopropanal + hydrogen peroxide in the cytoplasm. primary-amine oxidase (EC 1.4.3.-), encoded by YALI1_C25512g or YALI1_C31510g.
- H2O + NAD + 3-aminopropanal -> NADH + beta-alanine + H+_p+1 in the cytoplasm. aldehyde dehydrogenase (3-aminopropanal, NAD) (EC 1.2.1.3, 1.2.1.-, 1.2.1.19, 1.2.1.5), encoded by YALI1_C04093g or YALI1_D10197g or COBRAProtein147 or YALI1_F06858g.
- H2O + NAD + 3-aminopropanal -> NADH + beta-alanine + H+_p+1 in the cytoplasm. 3-aminopropanal:NAD+ oxidoreductase (EC 1.2.1.-, 1.2.1.19, 1.2.1.3, 1.2.1.5), encoded by YALI1_D10197g or YALI1_F06858g or YALI1_B02194g or YALI1_C04093g or COBRAProtein147 or YALI1_F31215g.
- H2O + NAD + 3-aminopropanal -> NADH + beta-alanine + H+_p+1 in the cytoplasm. 3-aminopropanal:NAD+ oxidoreductase (EC 1.2.1.-, 1.2.1.19, 1.2.1.3, 1.2.1.5), encoded by YALI1_B02194g or YALI1_C04093g or COBRAProtein147 or YALI1_F31215g.
- L-aspartate -> CO2 + beta-alanine in the cytoplasm. L-aspartate 1-carboxy-lyase (beta-alanine-forming) (EC 4.1.1.15), encoded by YALI1_F11827g or YALI1_C23902g.
- H2O + oxygen + spermidine -> hydrogen peroxide + trimethylenediamine + 4-Aminobutyraldehyde in the cytoplasm. Spermidine:(acceptor) oxidoreductase (EC 2.5.1.46), encoded by COBRAProtein270.

Genes: YALI1_C04093g, YALI1_D10197g, COBRAProtein147, YALI1_F06858g, COBRAProtein270, YALI1_F11827g, YALI1_C23902g, YALI1_B02194g, YALI1_F31215g, YALI1_C25512g, YALI1_C31510g